AGORA2 Escherichia coli KTE31: Tetrahydrobiopterin metabolism
Organism: Escherichia coli KTE31
3 reactions and 2 genes.

1. 6, 7-Dihydropteridine Reductase, EC 1.5.1.34
   6,7-dihydrobiopterin + H+ + NADH -> NAD+ + 5,6,7,8-tetrahydrobiopterin  (cytosol)
   Genes: WES_RS15040

2. GTP Cyclohydrolase I, EC 3.5.4.16
   GTP + H2O -> 7,8-dihydroneopterin 3-triphosphate(4-) + Formate + H+  (cytosol)
   Genes: 1169349.3.2747_1.peg

3. NADPH:6, 7-Dihydropteridine Oxidoreductase Ec:1.5.1.34
   6,7-dihydrobiopterin + H+ + NADPH -> NADP+ + 5,6,7,8-tetrahydrobiopterin  (cytosol)
   Genes: WES_RS15040